Generic genome-scale metabolic model of Homo sapiens (QuantitativeBiology/ai-hackathon-humangem): Linoleate metabolism
Organism: Homo sapiens
35 reactions and 59 genes.

reaction | equation | compartment | EC | gene rule | PMID
MAR02437: linoleate:oxygen 9-oxidoreductase | linoleate + O2 -> 9(S)-HPODE | cytosol | - | - | -
MAR02438: prostaglandin-endoperoxide synthase (9(S)-HPODE) | 9(S)-HPODE + H+ + NADPH <-> 9-hydroxyoctadecadienoate + H2O + NADP+ | cytosol | 1.14.99.1 | PTGS2 or PTGS1 | -
MAR02439: linoleate:oxygen 11S-oxidoreductase | linoleate + O2 -> 11-HpODE | cytosol | 1.13.11.45 | - | 11686005
MAR02440: Linoleate:oxygen 13-oxidoreductase | linoleate + O2 -> 13(S)-HPODE | cytosol | 1.13.11.12, 1.13.11.33 | ALOX15 or ALOX15B | -
MAR02441: glutathione peroxidase (13(S)-HPODE) | 13(S)-HPODE + H+ + NADPH -> 13(S)-HODE + H2O + NADP+ | cytosol | 1.11.1.9 | GPX7 or PRDX6 or GPX8 or GPX4 or GPX2 or GPX6 or GPX3 or GPX5 or GPX1 | -
MAR02442: 13(S)-HPODE hydrolysis | 13(S)-HPODE + H2O <-> 4-hydroperoxy-2-nonenal + nonanoic acid | cytosol | - | - | 11408659, 11686005
MAR02453: 4-hydroperoxy-2-nonenal to 4-oxo-2-nonenal conversion | 4-hydroperoxy-2-nonenal <-> 4-oxo-2-nonenal + H2O | cytosol | - | - | 11408659, 11686005
MAR02451: 1-hydroperoxy-8-carboxyoctyl-3,4... to 4-oxo-2-nonenal conversion | 1-hydroperoxy-8-carboxyoctyl-3,4-epoxynon-(2E)-enyl-ether <-> 4-oxo-2-nonenal + azelaic acid + 3 H+ | cytosol | - | - | 11686005, 11408659
MAR02452: 1-hydroperoxy-8-carboxyoctyl-3,4... to 3,4-epoxynonanal conversion | 1-hydroperoxy-8-carboxyoctyl-3,4-epoxynon-(2E)-enyl-ether <-> 3,4-epoxynonanal + azelaic acid + H+ | cytosol | - | - | 11686005, 11408659
MAR02454: 3,4-epoxynonanal to 4-hydroxy-2-nonenal conversion | 3,4-epoxynonanal <-> 4-hydroxy-2-nonenal | cytosol | - | - | 11686005, 11408659
MAR02443: 13(S)-HPODE to 13-oxy-radical-octadecadienoate conversion | 13(S)-HPODE + ferricytochrome C + H+ <-> 13-oxy-radical-octadecadienoate + ferrocytochrome C + H2O | cytosol | - | - | -
MAR02444: 13-oxo-(9Z,11E)-tridecadienoate to 13-oxy-radical-octadecadienoate conversion | 13-oxo-(9Z,11E)-tridecadienoate + pentyl radical <-> 13-oxy-radical-octadecadienoate | cytosol | - | - | 11742529
MAR02445: 12,13-epoxylinoleic acid-radical to 13-oxy-radical-octadecadienoate conversion | 12,13-epoxylinoleic acid-radical <-> 13-oxy-radical-octadecadienoate | cytosol | - | - | 11742529
MAR02447: 12,13-epoxy-9-alkoxy-(10E)... to 12,13-epoxy-9-hydroperoxy... conversion | 12,13-epoxy-9-alkoxy-(10E)-octadecenoate + ferricytochrome C + H2O <-> 12,13-epoxy-9-hydroperoxy-(10E)-octadecenoate + ferrocytochrome C + H+ | cytosol | - | - | -
MAR02446: 12,13-epoxy-9-hydroperoxy... to 12,13-epoxylinoleic acid-radical conversion | 12,13-epoxy-9-hydroperoxy-(10E)-octadecenoate + monodehydroascorbate <-> 12,13-epoxylinoleic acid-radical + ascorbate + O2 | cytosol | - | - | 11742529
MAR02455: unspecific monooxygenase (linoleate) | H+ + linoleate + NADPH + O2 -> 9(10)-EpOME + H2O + NADP+ | cytosol | 1.14.14.1 | CYP3A43 or CYP2D6 or CYP3A5 or CYP2E1 or CYP2J2 or CYP1B1 or CYP2C9 or CYP2C8 or CYP1A1 or CYP1A2 or CYP4B1 or CYP2U1 or CYP3A4 or CYP2C19 or CYP2S1 or CYP4F11 or CYP4Z1 or CYP4F12 or CYP4F8 or CYP2B6 or CYP2F1 or CYP2A13 or CYP2A7 or CYP2A6 | -
MAR02459: 9(10)-EpOME hydrolase | 9(10)-EpOME + H2O <-> 9,10-hydroxyoctadec-12(Z)-enoate | cytosol | 3.3.2.9, 3.3.2.10 | EPHX2 or EPHX1 | 10933884
MAR02461: glucuronosyltransferase (9,10-hydroxyoctadec-12(Z)-enoate) | 9,10-hydroxyoctadec-12(Z)-enoate + UDP-glucuronate <-> 9-hydroxy-10-O-D-glucuronoside-(12Z)-octadecenoate + H+ + UDP | cytosol | 2.4.1.17 | UGT2B10 or UGT2A3 or UGT2B28 or UGT3A1 or UGT2B4 or UGT1A6 or UGT3A2 or UGT2B7 or UGT2A1 or UGT2B15 or UGT2B17 or UGT2B11 or UGT1A5 or UGT1A9 or UGT1A1 or UGT1A8 or UGT1A10 or UGT1A3 or UGT1A7 or UGT1A4 | 10933884
MAR02463: glucuronosyltransferase (10-hydroxy-octadec-(12Z)-enoate-9-beta-D-glucuronide) | 10-hydroxy-octadec-(12Z)-enoate-9-beta-D-glucuronide + H+ + UDP <-> 9,10-hydroxyoctadec-12(Z)-enoate + UDP-glucuronate | cytosol | 2.4.1.17 | UGT2B10 or UGT2A3 or UGT2B28 or UGT3A1 or UGT2B4 or UGT1A6 or UGT3A2 or UGT2B7 or UGT2A1 or UGT2B15 or UGT2B17 or UGT2B11 or UGT1A5 or UGT1A9 or UGT1A1 or UGT1A8 or UGT1A10 or UGT1A3 or UGT1A7 or UGT1A4 | 10933884
MAR02467: glucuronosyltransferase (12,13-hydroxyoctadec-9(z)-enoate) | 12,13-hydroxyoctadec-9(z)-enoate + UDP-glucuronate <-> 12-hydroxy-13-O-D-glucuronoside-octadec-(9Z)-enoate + H+ + UDP | cytosol | 2.4.1.17 | UGT2B10 or UGT2A3 or UGT2B28 or UGT3A1 or UGT2B4 or UGT1A6 or UGT3A2 or UGT2B7 or UGT2A1 or UGT2B15 or UGT2B17 or UGT2B11 or UGT1A5 or UGT1A9 or UGT1A1 or UGT1A8 or UGT1A10 or UGT1A3 or UGT1A7 or UGT1A4 | 10933884
MAR02469: glucuronosyltransferase (12,13-hydroxyoctadec-9(z)-enoate) | 12,13-hydroxyoctadec-9(z)-enoate + UDP-glucuronate <-> 12-O-D-glucuronoside-13-hydroxyoctadec-(9Z)-enoate + H+ + UDP | cytosol | 2.4.1.17 | UGT2B10 or UGT2A3 or UGT2B28 or UGT3A1 or UGT2B4 or UGT1A6 or UGT3A2 or UGT2B7 or UGT2A1 or UGT2B15 or UGT2B17 or UGT2B11 or UGT1A5 or UGT1A9 or UGT1A1 or UGT1A8 or UGT1A10 or UGT1A3 or UGT1A7 or UGT1A4 | 10933884
MAR02456: unspecific monooxygenase (linoleate) | H+ + linoleate + NADPH + O2 -> 9(10)-EpOME + H2O + NADP+ | endoplasmic reticulum | 1.14.14.1 | CYP3A43 or CYP2D6 or CYP3A5 or CYP2E1 or CYP2J2 or CYP1B1 or CYP2C9 or CYP2C8 or CYP1A1 or CYP1A2 or CYP4B1 or CYP2U1 or CYP3A4 or CYP2C19 or CYP2S1 or CYP4F11 or CYP4Z1 or CYP4F12 or CYP4F8 or CYP2B6 or CYP2F1 or CYP2A13 or CYP2A7 or CYP2A6 | -
MAR02460: 9(10)-EpOME hydrolase | 9(10)-EpOME + H2O <-> 9,10-hydroxyoctadec-12(Z)-enoate | endoplasmic reticulum | 3.3.2.9, 3.3.2.10 | EPHX2 or EPHX1 | 10933884
MAR02462: glucuronosyltransferase (9,10-hydroxyoctadec-12(Z)-enoate) | 9,10-hydroxyoctadec-12(Z)-enoate + UDP-glucuronate -> 9-hydroxy-10-O-D-glucuronoside-(12Z)-octadecenoate + H+ + UDP | endoplasmic reticulum | 2.4.1.17 | UGT2B10 or UGT2A3 or UGT2B28 or UGT3A1 or UGT2B4 or UGT1A6 or UGT3A2 or UGT2B7 or UGT2A1 or UGT2B15 or UGT2B17 or UGT2B11 or UGT1A5 or UGT1A9 or UGT1A1 or UGT1A8 or UGT1A10 or UGT1A3 or UGT1A7 or UGT1A4 | 10933884
MAR02464: glucuronosyltransferase (9,10-hydroxyoctadec-12(Z)-enoate) | 9,10-hydroxyoctadec-12(Z)-enoate + UDP-glucuronate -> 10-hydroxy-octadec-(12Z)-enoate-9-beta-D-glucuronide + H+ + UDP | endoplasmic reticulum | 2.4.1.17 | UGT2B10 or UGT2A3 or UGT2B28 or UGT3A1 or UGT2B4 or UGT1A6 or UGT3A2 or UGT2B7 or UGT2A1 or UGT2B15 or UGT2B17 or UGT2B11 or UGT1A5 or UGT1A9 or UGT1A1 or UGT1A8 or UGT1A10 or UGT1A3 or UGT1A7 or UGT1A4 | 10933884
MAR02457: unspecific monooxygenase (linoleate) | H+ + linoleate + NADPH + O2 -> 12(13)-EpOME + H2O + NADP+ | cytosol | 1.14.14.1 | CYP3A43 or CYP2D6 or CYP3A5 or CYP2E1 or CYP2J2 or CYP1B1 or CYP2C9 or CYP2C8 or CYP1A1 or CYP1A2 or CYP4B1 or CYP2U1 or CYP3A4 or CYP2C19 or CYP2S1 or CYP4F11 or CYP4Z1 or CYP4F12 or CYP4F8 or CYP2B6 or CYP2F1 or CYP2A13 or CYP2A7 or CYP2A6 | -
MAR02465: microsomal epoxide hydrolase (12(13)-EpOME) | 12(13)-EpOME + H2O <-> 12,13-hydroxyoctadec-9(z)-enoate | cytosol | 3.3.2.9, 3.3.2.10 | EPHX2 or EPHX1 | 10933884
MAR02458: unspecific monooxygenase (linoleate) | H+ + linoleate + NADPH + O2 -> 12(13)-EpOME + H2O + NADP+ | endoplasmic reticulum | 1.14.14.1 | CYP3A43 or CYP2D6 or CYP3A5 or CYP2E1 or CYP2J2 or CYP1B1 or CYP2C9 or CYP2C8 or CYP1A1 or CYP1A2 or CYP4B1 or CYP2U1 or CYP3A4 or CYP2C19 or CYP2S1 or CYP4F11 or CYP4Z1 or CYP4F12 or CYP4F8 or CYP2B6 or CYP2F1 or CYP2A13 or CYP2A7 or CYP2A6 | -
MAR02466: microsomal epoxide hydrolase (12(13)-EpOME) | 12(13)-EpOME + H2O <-> 12,13-hydroxyoctadec-9(z)-enoate | endoplasmic reticulum | 3.3.2.9, 3.3.2.10 | EPHX2 or EPHX1 | 10933884
MAR02468: glucuronosyltransferase (12,13-hydroxyoctadec-9(z)-enoate) | 12,13-hydroxyoctadec-9(z)-enoate + UDP-glucuronate -> 12-hydroxy-13-O-D-glucuronoside-octadec-(9Z)-enoate + H+ + UDP | endoplasmic reticulum | 2.4.1.17 | UGT2B10 or UGT2A3 or UGT2B28 or UGT3A1 or UGT2B4 or UGT1A6 or UGT3A2 or UGT2B7 or UGT2A1 or UGT2B15 or UGT2B17 or UGT2B11 or UGT1A5 or UGT1A9 or UGT1A1 or UGT1A8 or UGT1A10 or UGT1A3 or UGT1A7 or UGT1A4 | 10933884
MAR02470: glucuronosyltransferase (12,13-hydroxyoctadec-9(z)-enoate) | 12,13-hydroxyoctadec-9(z)-enoate + UDP-glucuronate -> 12-O-D-glucuronoside-13-hydroxyoctadec-(9Z)-enoate + H+ + UDP | endoplasmic reticulum | 2.4.1.17 | UGT2B10 or UGT2A3 or UGT2B28 or UGT3A1 or UGT2B4 or UGT1A6 or UGT3A2 or UGT2B7 or UGT2A1 or UGT2B15 or UGT2B17 or UGT2B11 or UGT1A5 or UGT1A9 or UGT1A1 or UGT1A8 or UGT1A10 or UGT1A3 or UGT1A7 or UGT1A4 | 10933884
MAR02448: 12,13-epoxy-9-alkoxy-(10E)-octadecenoate to octanoate radical conversion | 12,13-epoxy-9-alkoxy-(10E)-octadecenoate + H+ <-> octanoate radical + trans-4,5-epoxy-(2E)-decenal | cytosol | - | - | 11742529
MAR02449: 12,13-epoxy-9-alkoxy-(10E)-octadecenoate hydrolysis | 12,13-epoxy-9-alkoxy-(10E)-octadecenoate + H2O -> 9,10-12,13-diepoxy-octadecanoate + hydroxide | cytosol | - | - | 11686005, 11408659
MAR02450: 9,10-12,13-diepoxy-octadecanoate to 1-hydroperoxy-8-carboxyoctyl... conversion | 9,10-12,13-diepoxy-octadecanoate + O2 -> 1-hydroperoxy-8-carboxyoctyl-3,4-epoxynon-(2E)-enyl-ether | cytosol | - | - | 11686005, 11408659
MAR03830: enoyl-CoA hydratase (9,10-12,13-diepoxy-octadecanoate) | 9,10-12,13-diepoxy-octadecanoate -> 12,13-epoxy-9-alkoxy-(10E)-octadecenoate + H+ | cytosol | 4.2.1.17 | - | 11408659, 11686005